One subsystem of AGORA2 Enterococcus faecalis ATCC 4200, a genome-scale metabolic model of Enterococcus faecalis ATCC 4200, version 2.01: 4 reactions and 4 genes.

1. formimidoylglutamase, EC 3.5.3.8
   N-Formimidoyl-L-glutamate + H2O + H+ → Formamide + L-glutamate  (cytosol)
   Genes: EFDG_RS18830

2. Histidase, EC 4.3.1.3
   L-histidine → Ammonium + Urocanate  (cytosol)
   Genes: WP_025186459.1

3. Imidazole Acetaldeyde Dehydrogenase, EC 1.2.1.3
   H2O + imidazole-4-acetaldehyde + NAD+ → 2 H+ + imidazol-4-ylacetate + NADH  (cytosol)
   Genes: WP_002363446.1

4. N-Formyl-L-aspartate amidohydrolase
   H2O + N-Formyl-L-aspartate ⇌ L-aspartate + Formate  (cytosol)
   Genes: EFDG_RS12730

Subsystem: Histidine metabolism